A KEGG organism pathway
Organism: Helicobacter pylori 2017 (Prokaryotes > Bacteria > Campylobacterota > Helicobacter)
The steps and any description are KEGG's general ones. This genome's genes are matched to them by orthology.
Only part of this genome's gene assignments is listed here.

[Reaction sequence 1]
(1) Phosphoenolpyruvate + D-Erythrose 4-phosphate => 2-Dehydro-3-deoxy-D-arabino-heptonate 7-phosphate. Phosphoenolpyruvate + D-Erythrose 4-phosphate + H2O <=> 2-Dehydro-3-deoxy-D-arabino-heptonate 7-phosphate + Orthophosphate (R01826, EC 2.5.1.54). Catalysed by 3-deoxy-7-phosphoheptulonate synthase: aroF (hp2017_0139).
(2) 2-Dehydro-3-deoxy-D-arabino-heptonate 7-phosphate => 3-Dehydroquinate. 2-Dehydro-3-deoxy-D-arabino-heptonate 7-phosphate <=> 3-Dehydroquinate + Orthophosphate (R03083, EC 4.2.3.4). Catalysed by 3-dehydroquinate synthase: aroB (hp2017_0290).
(3) 3-Dehydroquinate <=> 3-Dehydroshikimate. 3-Dehydroquinate <=> 3-Dehydroshikimate + H2O (R03084, EC 4.2.1.10). Catalysed by 3-dehydroquinate dehydratase II: aroD (hp2017_0414).
(4) 3-Dehydroshikimate <=> Shikimate. Shikimate + NADP+ <=> 3-Dehydroshikimate + NADPH + H+ (R02413, EC 1.1.1.25). Catalysed by shikimate dehydrogenase: aroE (hp2017_1207).
(5) Shikimate => Shikimate 3-phosphate. ATP + Shikimate <=> ADP + Shikimate 3-phosphate (R02412, EC 2.7.1.71). Catalysed by shikimate kinase: aroK (hp2017_0162).
(6) Shikimate 3-phosphate <=> 5-O-(1-Carboxyvinyl)-3-phosphoshikimate. Phosphoenolpyruvate + Shikimate 3-phosphate <=> Orthophosphate + 5-O-(1-Carboxyvinyl)-3-phosphoshikimate (R03460, EC 2.5.1.19). Catalysed by 3-phosphoshikimate 1-carboxyvinyltransferase: aroA (hp2017_1005).
(7) 5-O-(1-Carboxyvinyl)-3-phosphoshikimate => Chorismate. 5-O-(1-Carboxyvinyl)-3-phosphoshikimate <=> Chorismate + Orthophosphate (R01714, EC 4.2.3.5). Catalysed by chorismate synthase: aroC (hp2017_0653).

[Reaction sequence 2]
(1) Chorismate => Anthranilate. Chorismate + Ammonia <=> Anthranilate + Pyruvate + H2O (R00985, EC 4.1.3.27). Catalysed by anthranilate synthase component I: trpE (hp2017_1241); anthranilate synthase component II: trpG (hp2017_1240). Alternatively: Chorismate + L-Glutamine <=> Anthranilate + Pyruvate + L-Glutamate (R00986, EC 4.1.3.27). Catalysed by anthranilate synthase component I: trpE; anthranilate synthase component II: trpG.
(2) Anthranilate <=> N-(5-Phospho-D-ribosyl)anthranilate. N-(5-Phospho-D-ribosyl)anthranilate + Diphosphate <=> Anthranilate + 5-Phospho-alpha-D-ribose 1-diphosphate (R01073, EC 2.4.2.18). Catalysed by anthranilate phosphoribosyltransferase: trpD (hp2017_1239).
(3) N-(5-Phospho-D-ribosyl)anthranilate <=> 1-(2-Carboxyphenylamino)-1-deoxy-D-ribulose 5-phosphate (R03509, EC 5.3.1.24). Catalysed by indole-3-glycerol phosphate synthase / phosphoribosylanthranilate isomerase: trpC (hp2017_1238).
(4) 1-(2-Carboxyphenylamino)-1-deoxy-D-ribulose 5-phosphate <=> Indoleglycerol phosphate. 1-(2-Carboxyphenylamino)-1-deoxy-D-ribulose 5-phosphate <=> Indoleglycerol phosphate + CO2 + H2O (R03508, EC 4.1.1.48). Catalysed by indole-3-glycerol phosphate synthase: hp2017_0283; indole-3-glycerol phosphate synthase / phosphoribosylanthranilate isomerase: trpC.
(5) Indoleglycerol phosphate <=> L-Tryptophan. L-Serine + Indoleglycerol phosphate <=> L-Tryptophan + D-Glyceraldehyde 3-phosphate + H2O (R02722, EC 4.2.1.20). Catalysed by tryptophan synthase alpha chain: trpA (hp2017_1236); tryptophan synthase beta chain: trpB (hp2017_1237).

[Reaction sequence 3]
(1) Chorismate <=> Prephenate (R01715, EC 5.4.99.5). Catalysed by chorismate mutase: hp2017_0298.
(2) Prephenate <=> 3-(4-Hydroxyphenyl)pyruvate. Prephenate + NAD+ <=> 3-(4-Hydroxyphenyl)pyruvate + CO2 + NADH + H+ (R01728, EC 1.3.1.12). Catalysed by prephenate dehydrogenase: hp2017_1340.
(3) 3-(4-Hydroxyphenyl)pyruvate <=> L-Tyrosine. L-Tyrosine + 2-Oxoglutarate <=> 3-(4-Hydroxyphenyl)pyruvate + L-Glutamate (R00734, EC 2.6.1.1). Catalysed by aspartate aminotransferase: hp2017_0660.

[Further reactions]
- Phenylpyruvate <=> L-Phenylalanine. L-Phenylalanine + 2-Oxoglutarate <=> Phenylpyruvate + L-Glutamate (R00694, EC 2.6.1.1). Catalysed by aspartate aminotransferase: hp2017_0660.
- Indoleglycerol phosphate <=> Indole. Indoleglycerol phosphate <=> Indole + D-Glyceraldehyde 3-phosphate (R02340, EC 4.2.1.20). Catalysed by tryptophan synthase alpha chain: trpA; tryptophan synthase beta chain: trpB.
- Indole => L-Tryptophan. L-Serine + Indole <=> L-Tryptophan + H2O (R00674, EC 4.2.1.20). Catalysed by tryptophan synthase alpha chain: trpA; tryptophan synthase beta chain: trpB.

Name of this pathway: Phenylalanine, tyrosine and tryptophan biosynthesis - Helicobacter pylori 2017
KEGG pathway hpq00400
Class: Metabolism > Amino acid metabolism

[Modules complete in this genome]
- Shikimate pathway, phosphoenolpyruvate + erythrose-4P => chorismate (M00022)
- Tryptophan biosynthesis, chorismate => tryptophan (M00023)
